Cardiolipin Biosynthesis CL(18:4(6Z,9Z,12Z,15Z)/18:2(9Z,12Z)/20:2(11Z,14Z)/22:5(4Z,7Z,10Z,13Z,16Z)) (SMP0660519)

Organism: Rattus norvegicus
Category: Metabolite Pathway / Metabolic

Description
Cardiolipin (CL) is an important component of the inner mitochondrial membrane where it constitutes about 20% of the total lipid composition. It is essential for the optimal function of numerous enzymes that are involved in mitochondrial energy metabolism (Wikipedia). Cardiolipin biosynthesis occurs mainly in the mitochondria, but there also exists an alternative synthesis route for CDP-diacylglycerol that takes place in the endoplasmic reticulum. This second route may supplement this pathway. All membrane-localized enzymes are coloured dark green in the image. First, dihydroxyacetone phosphate (or glycerone phosphate) from glycolysis is used by the cytosolic enzyme glycerol-3-phosphate dehydrogenase [NAD(+)] to synthesize sn-glycerol 3-phosphate. Second, the mitochondrial outer membrane enzyme glycerol-3-phosphate acyltransferase esterifies an acyl-group to the sn-1 position of sn-glycerol 3-phosphate to form 1-acyl-sn-glycerol 3-phosphate (lysophosphatidic acid or LPA). Third, the enzyme 1-acyl-sn-glycerol-3-phosphate acyltransferase converts LPA into phosphatidic acid (PA or 1,2-diacyl-sn-glycerol 3-phosphate) by esterifying an acyl-group to the sn-2 position of the glycerol backbone. PA is then transferred to the inner mitochondrial membrane to continue cardiolipin synthesis. Fourth, magnesium-dependent phosphatidate cytidylyltransferase catalyzes the conversion of PA into CDP-diacylglycerol. Fifth, CDP-diacylglycerol--glycerol-3-phosphate 3-phosphatidyltransferase synthesizes phosphatidylglycerophosphate (PGP). Sixth, phosphatidylglycerophosphatase and protein-tyrosine phosphatase dephosphorylates PGP to form phosphatidylglycerol (PG). Last, cardiolipin synthase catalyzes the synthesis of cardiolipin by transferring a phosphatidyl group from a second CDP-diacylglycerol to PG. It requires a divalent metal cation cofactor.

References
PMID 15057822, PMID 22673903, PMID 15489334, PMID 15632090